One subsystem of HOP62 (SysBioChalmers/EnzymeConstrained_humanModels), a genome-scale metabolic model of Homo sapiens: 29 reactions and 24 genes.

- PI pool + UDP-N-acetylglucosamine → H+ + N-acetyl-D-glucosaminylphosphatidylinositol + UDP in the cytosol. HMR_8379 (EC 2.4.1.198), encoded by (PIGQ and PIGH and PIGC and PIGA) or HERC3 or PYURF or PIGP.
- H2O + N-acetyl-D-glucosaminylphosphatidylinositol → 6-(alpha-D-glucosaminyl)-1-phosphatidyl-1D-myo-inositol + acetate in the cytosol. HMR_8380 (EC 3.5.1.89), encoded by PIGL.
- 6-(alpha-D-glucosaminyl)-1-phosphatidyl-1D-myo-inositol + palmitoyl-CoA → CoA + glucosaminyl-acylphosphatidylinositol in the cytosol. HMR_8381 (EC 2.3.-.-), encoded by PIGW.
- PI pool + UDP-N-acetylglucosamine → H+ + N-acetyl-D-glucosaminylphosphatidylinositol + UDP in the endoplasmic reticulum. HMR_7185 (EC 2.4.1.198), encoded by (PIGQ and PIGH and PIGC and PIGA) or HERC3 or PYURF or PIGP.
- H2O + N-acetyl-D-glucosaminylphosphatidylinositol → 6-(alpha-D-glucosaminyl)-1-phosphatidyl-1D-myo-inositol + acetate in the endoplasmic reticulum. HMR_7186 (EC 3.5.1.89), encoded by PIGL.
- 6-(alpha-D-glucosaminyl)-1-phosphatidyl-1D-myo-inositol + palmitoyl-CoA → CoA + glucosaminyl-acylphosphatidylinositol in the endoplasmic reticulum. HMR_7187 (EC 2.3.-.-), encoded by PIGW.
- dolichyl-phosphate-D-mannose + glucosaminyl-acylphosphatidylinositol → dolichyl-phosphate + H+ + mgacpail heparan sulfate in the endoplasmic reticulum. HMR_8383 (EC 2.4.1.-), encoded by PIGM and PIGX.
- dolichyl-phosphate-D-mannose + mgacpail heparan sulfate → dolichyl-phosphate + H+ + m2gacpail heparan sulfate in the endoplasmic reticulum. HMR_8384 (EC 2.4.1.-), encoded by PIGV.
- dolichyl-phosphate-D-mannose + m2gacpail heparan sulfate → dolichyl-phosphate + H+ + m3gacpail heparan sulfate in the endoplasmic reticulum. HMR_8385 (EC 2.4.1.-), encoded by PIGB.
- m3gacpail heparan sulfate + PE-LD pool → 1,2-diacylglycerol-LD-PE pool + em3gacpail heparan sulfate in the endoplasmic reticulum. HMR_8393, encoded by PIGF or PIGO or PIGG.
- em3gacpail heparan sulfate + PE-LD pool → 1,2-diacylglycerol-LD-PE pool + emem2gacpail heparan sulfate in the endoplasmic reticulum. HMR 8395, encoded by PIGF or PIGG.
- emem2gacpail heparan sulfate + PE-LD pool → 1,2-diacylglycerol-LD-PE pool + gpi heparan sulfate in the endoplasmic reticulum. HMR 8399 (EC 2.7.-.-), encoded by PIGN.
- glycophosphatidylinositol-(GPI)-anchored-protein-precursor + gpi heparan sulfate → gpi_prot heparan sulfate + gpi_sig in the endoplasmic reticulum. HMR_8404, encoded by PIGS and PIGU and PIGT and PIGK and GPAA1.
- gpi_prot heparan sulfate + H2O → dgpi_prot heparan sulfate + H+ + palmitate in the endoplasmic reticulum. HMR_8405 (EC 3.1.-.-), encoded by PGAP1.
- em3gacpail heparan sulfate + PE-LD pool → 1,2-diacylglycerol-LD-PE pool + em2emgacpail heparan sulfate in the endoplasmic reticulum. HMR 8397 (EC 2.7.-.-), encoded by PIGN.
- dolichyl-phosphate-D-mannose + em2emgacpail heparan sulfate → dolichyl-phosphate + H+ + mem2emgacpail heparan sulfate in the endoplasmic reticulum. HMR_8390 (EC 2.4.1.-), encoded by PIGZ.
- glycophosphatidylinositol-(GPI)-anchored-protein-precursor + mem2emgacpail heparan sulfate → gpi_sig + mem2emgacpail_prot heparan sulfate in the endoplasmic reticulum. HMR_8407, encoded by PIGS and PIGU and PIGT and PIGK and GPAA1.
- em2emgacpail heparan sulfate + PE-LD pool → 1,2-diacylglycerol-LD-PE pool + gpi heparan sulfate in the endoplasmic reticulum. HMR_8398, encoded by PIGF or PIGG.
- em2emgacpail heparan sulfate + glycophosphatidylinositol-(GPI)-anchored-protein-precursor → em2emgacpail_prot heparan sulfate + gpi_sig in the endoplasmic reticulum. HMR_8402, encoded by PIGS and PIGU and PIGT and PIGK and GPAA1.
- em2emgacpail_prot heparan sulfate + H2O → dem2emgacpail_prot heparan sulfate + H+ + palmitate in the endoplasmic reticulum. HMR_8403 (EC 3.1.-.-), encoded by PGAP1.
- m3gacpail heparan sulfate + PE-LD pool → 1,2-diacylglycerol-LD-PE pool + m2emgacpail heparan sulfate in the endoplasmic reticulum. HMR_8394 (EC 2.7.-.-), encoded by PIGN.
- dolichyl-phosphate-D-mannose + m2emgacpail heparan sulfate → dolichyl-phosphate + H+ + m3emgacpail heparan sulfate in the endoplasmic reticulum. HMR_8389 (EC 2.4.1.-), encoded by PIGZ.
- m3emgacpail heparan sulfate + PE-LD pool → 1,2-diacylglycerol-LD-PE pool + mem2emgacpail heparan sulfate in the endoplasmic reticulum. HMR_8401, encoded by PIGF or PIGO or PIGG.
- m2emgacpail heparan sulfate + PE-LD pool → 1,2-diacylglycerol-LD-PE pool + em2emgacpail heparan sulfate in the endoplasmic reticulum. HMR_8396, encoded by PIGF or PIGO or PIGG.
- glycophosphatidylinositol-(GPI)-anchored-protein-precursor + m3gacpail heparan sulfate → gpi_sig + m3gacpail_prot heparan sulfate in the endoplasmic reticulum. HMR_8406, encoded by PIGS and PIGU and PIGT and PIGK and GPAA1.
- m2gacpail heparan sulfate + PE-LD pool → 1,2-diacylglycerol-LD-PE pool + memgacpail heparan sulfate in the endoplasmic reticulum. HMR_8392 (EC 2.7.-.-), encoded by PIGN.
- dolichyl-phosphate-D-mannose + memgacpail heparan sulfate → dolichyl-phosphate + H+ + m2emgacpail heparan sulfate in the endoplasmic reticulum. HMR_8388 (EC 2.4.1.-), encoded by PIGB.
- mgacpail heparan sulfate + PE-LD pool → 1,2-diacylglycerol-LD-PE pool + emgacpail heparan sulfate in the endoplasmic reticulum. HMR_8391 (EC 2.7.-.-), encoded by PIGN.
- dolichyl-phosphate-D-mannose + emgacpail heparan sulfate → dolichyl-phosphate + H+ + memgacpail heparan sulfate in the endoplasmic reticulum. HMR_8387 (EC 2.4.1.-), encoded by PIGV.

Genes: PIGQ, PIGH, PIGC, PIGA, HERC3, PYURF, PIGP, PIGL, PIGW, PIGM, PIGX, PIGV, PIGB, PIGZ, PIGN, PIGF, PIGO, PIGG, PIGS, PIGU, PIGT, PIGK, GPAA1, PGAP1

Subsystem: Glycosylphosphatidylinositol (GPI)-anchor biosynthesis